Cell Enveloppe Biosynthesis in an organism or community that the file does not name
Subsystem of iJL208 with inactive CHTNDAe (jclachance/iJL208), a genome-scale metabolic model of an organism or community that the file does not name. It holds 10 reactions and 4 genes.

- D-Glucose 1-phosphate + H+ + UTP => Diphosphate + UDPglucose in the cytosol. UTP-glucose-1-phosphate uridylyltransferase (irreversible) (EC 2.7.7.64, 2.7.7.9), encoded by hit1.
- H+ + NADPH + UDPglucose => H2O + NADP+ + UDP-beta-L-rhamnose in the cytosol. UDP-beta-L-rhamnose synthase, no gene assigned.
- 2 1,2-Diacyl-sn-glycerol + 20 H2O + 4 UDPglucose + 11 UDPgalactose + UDPmannose + 4 UDP-beta-L-rhamnose => Capsular polysaccharide Mesoplasma florum + 20 H+ + 20 UDP in the cytosol. UDP glycosyltransferase Mesoplasma florum, no gene assigned.
- Capsular polysaccharide Mesoplasma florum [cytosol] <=> Capsular polysaccharide Mesoplasma florum [extracellular space]. Capsular Polysaccharide flipase, no gene assigned.
- D-Glucose 1-phosphate <=> D-Glucose 6-phosphate in the cytosol. Phosphoglucomutase (EC 5.4.2.2, 5.4.2.5), encoded by Mfl120.
- D-Mannose 1-phosphate <=> D-Mannose 6-phosphate in the cytosol. Phosphomannomutase (EC 5.4.2.8), encoded by Mfl120.
- D-galactose [extracellular space] + Phosphoenolpyruvate [cytosol] => D-Galactose-6-phosphate [cytosol] + Pyruvate [cytosol]. D-galactose transport via PEP:Pyr PTS, encoded by ptsG_1 and Mfl565.
- D-Galactose-6-phosphate <=> Alpha-D-Galactose 1-phosphate in the cytosol. Phosphogalactomutase, encoded by Mfl120.
- Alpha-D-Galactose 1-phosphate + H+ + UTP => Diphosphate + UDPgalactose in the cytosol. Galactose 1 phosphate uridylyltransferase (EC 2.7.7.10, 2.7.7.64), encoded by hit1.
- H+ + D-Mannose 1-phosphate + UTP => Diphosphate + UDPmannose in the cytosol. Mannose 1 phosphate uridylyltransferase, encoded by hit1.